Gut microbiome atlas model msp_0136: Valine, leucine and isoleucine degradation
Organism: Prevotella sp. P4-51 & PA-67 & P5-64 & P5-108 & CAG:474 (metagenomic species pangenome msp_0136)
9 reactions.
The model file names no subsystems; reactions are grouped by the subsystem or pathway that their identifiers have in BiGG, VMH, KEGG or MetaCyc, so a group may be only a fragment of its pathway.

reaction | equation | compartment | EC | gene rule | PMID
L-Leucine:2-oxoglutarate aminotransferase | 2-Oxoglutarate + L-Leucine <=> L-Glutamate + 4MOP | cytosol | 2.6.1.42, 2.6.1.6, 2.6.1.67 | - | -
L-Valine:2-oxoglutarate aminotransferase | 2-Oxoglutarate + L-Valine <=> L-Glutamate + 3-Methyl-2-oxobutanoate | cytosol | 2.6.1.42, 2.6.1.6 | - | -
L-Isoleucine:2-oxoglutarate aminotransferase | 2-Oxoglutarate + L-Isoleucine <=> L-Glutamate + 3MOP | cytosol | 2.6.1.42 | - | -
Propanoyl-CoA:carbon-dioxide ligase (ADP-forming) | ATP + Propionyl-CoA + H2CO3 => ADP + Phosphate + H+ + D-methylmalonyl-CoA | cytosol | 6.4.1.3 | - | -
(R)-2-Methyl-3-oxopropanoyl-CoA 2-epimerase | L-methylmalonyl-CoA <=> D-methylmalonyl-CoA | cytosol | 5.1.99.1 | - | -
3-Hydroxyisopentyl-CoA hydro-lyase | 3-Hydroxyisovaleryl-CoA => H2O + Dimethylacryloyl-CoA | cytosol | 4.2.1.17 | - | -
3-Methylbutanoyl-CoA:(acceptor) 2,3-oxidoreductase | FADH2 + Dimethylacryloyl-CoA => FAD + Isovaleryl-CoA | cytosol | 1.3.99.3, 1.3.99.10 | - | -
(2S,3S)-3-Hydroxy-2-methylbutanoyl-CoA hydro-liase | 2-methyl-3-hydroxy-butyryl-CoA <=> H2O + Tiglyl-CoA | cytosol | 4.2.1.17 | - | -
(S)-3-Hydroxyisobutyryl-CoA hydro-lyase | H2O + Methacrylyl-CoA <=> (S)-3-Hydroxyisobutyryl-CoA | cytosol | 4.2.1.17 | - | -